Arachidonic acid metabolism in Streptomyces davawensis JCM 4913
Subsystem of Path2Models BMID000000142216, a genome-scale metabolic model of Streptomyces davawensis JCM 4913. It holds 3 reactions and 4 genes.
The model assigns no subsystems; reactions are grouped by the KEGG pathway of their KEGG reaction, so a group may be only a fragment of its pathway. Arrows are two-way because the pipeline did not curate directions.

reaction | equation | compartment | EC | gene rule | PMID
MNXR17089_i: Glutathione: 15-HPETE oxidoreductase | 15(S)-HPETE(1-) + 2 glutathione <-> glutathione disulfide(2-) + H2O + 15(S)-HETE(1-) | intracellular | 1.11.1.9 | BN159_5043 | -
MNXR60350_i: Glutathione: 5-HPETE oxidoreductase | 2 glutathione + 5(S)-HPTE <-> glutathione disulfide(2-) + H2O + 5-hydroxy-6E,8Z,11Z,14Z-icosatetraenoate | intracellular | 1.11.1.9 | BN159_5043 | -
MNXR59551_i: (5-Glutamyl)-peptide:amino-acid 5-glutamyltransferase | H(+) + an L-amino acid + leukotriene C4 <-> 5-L-glutamyl amino acid + leukotriene D4 | intracellular | 2.3.2.2 | BN159_1978 or BN159_2002 or BN159_7985 | -

Genes: BN159_5043, BN159_1978, BN159_2002, BN159_7985